Cardiolipin Biosynthesis CL(i-13:0/14:0/21:0/23:0) (SMP0231418, PW233161)

Organism: Homo sapiens
Category: Metabolite Pathway / Metabolic

Reactions among these elements:
1. Dihydroxyacetone phosphate + NADH => Glycerol 3-phosphate + NAD; catalyst: Glycerol-3-phosphate dehydrogenase [NAD(+)], cytoplasmic (GPD1)
2. Isotridecanoyl-CoA + Glycerol 3-phosphate => Coenzyme A + LysoPA(i-13:0/0:0); catalyst: Glycerol-3-phosphate acyltransferase (GPAM)

Proteins:
Glycerol-3-phosphate dehydrogenase [NAD(+)], cytoplasmic (GPD1, P21695); 1-Acyl-sn-glycerol-3-phosphate acyltransferase epsilon (AGPAT5, Q9NUQ2); Phosphatidate cytidylyltransferase 2 (CDS2, O95674); CDP-diacylglycerol--glycerol-3-phosphate 3-phosphatidyltransferase, mitochondrial (PGS1, Q32NB8); Phosphatidylglycerophosphatase and protein-tyrosine phosphatase 1 (PTPMT1, Q8WUK0); Cardiolipin synthase (CRLS1, Q9UJA2); Glycerol-3-phosphate acyltransferase

Genes in the diagram:
GPAM

Metabolites:
Coenzyme A; Cytidine monophosphate; Cytidine triphosphate; Dihydroxyacetone phosphate; Glycerol 3-phosphate; Hydrogen Ion; Isotridecanoyl-CoA; LysoPA(i-13:0/0:0); NAD; NADH; PG(16:0/16:0); Phosphate; Pyrophosphate; Tetradecanoyl-CoA ; Water

Description:
Cardiolipin (CL) is an important component of the inner mitochondrial membrane where it constitutes about 20% of the total lipid composition. It is essential for the optimal function of numerous enzymes that are involved in mitochondrial energy metabolism (Wikipedia). Cardiolipin biosynthesis occurs mainly in the mitochondria, but there also exists an alternative synthesis route for CDP-diacylglycerol that takes place in the endoplasmic reticulum. This second route may supplement this pathway. All membrane-localized enzymes are coloured dark green in the image. First, dihydroxyacetone phosphate (or glycerone phosphate) from glycolysis is used by the cytosolic enzyme glycerol-3-phosphate dehydrogenase [NAD(+)] to synthesize sn-glycerol 3-phosphate. Second, the mitochondrial outer membrane enzyme glycerol-3-phosphate acyltransferase esterifies an acyl-group to the sn-1 position of sn-glycerol 3-phosphate to form 1-acyl-sn-glycerol 3-phosphate (lysophosphatidic acid or LPA). Third, the enzyme 1-acyl-sn-glycerol-3-phosphate acyltransferase converts LPA into phosphatidic acid (PA or 1,2-diacyl-sn-glycerol 3-phosphate) by esterifying an acyl-group to the sn-2 position of the glycerol backbone. PA is then transferred to the inner mitochondrial membrane to continue cardiolipin synthesis. Fourth, magnesium-dependent phosphatidate cytidylyltransferase catalyzes the conversion of PA into CDP-diacylglycerol. Fifth, CDP-diacylglycerol--glycerol-3-phosphate 3-phosphatidyltransferase synthesizes phosphatidylglycerophosphate (PGP). Sixth, phosphatidylglycerophosphatase and protein-tyrosine phosphatase dephosphorylates PGP to form phosphatidylglycerol (PG). Last, cardiolipin synthase catalyzes the synthesis of cardiolipin by transferring a phosphatidyl group from a second CDP-diacylglycerol to PG. It requires a divalent metal cation cofactor.

References:
PMID 16678169, PMID 21173190, PMID 22409430, PMID 16460752, PMID 24549054, PMID 7772607, PMID 14702039, PMID 17974005